One subsystem of AGORA2 Streptococcus australis ERR2221360, a genome-scale metabolic model of Streptococcus australis ERR2221360, version 2.01: 18 reactions and 2 genes.

reaction | equation | compartment | EC | gene rule | PMID
Hydrolysis of L-alanyl-L-aspartate | L-alanyl-L-aspartate + H2O <-> L-alanine + L-aspartate | cytosol | 3.4.11.23 | ERR2221360.contigs.RAST.CDS.1106 or ERR2221360.contigs.RAST.CDS.1183 | -
Hydrolysis of L-alanyl-L-glutamine | L-alanyl-L-glutamine + H2O <-> L-alanine + L-glutamine | cytosol | 3.4.11.23 | ERR2221360.contigs.RAST.CDS.1106 or ERR2221360.contigs.RAST.CDS.1183 | -
Hydrolysis of L-alanyl-L-glutamate | L-alanyl-L-glutamate + H2O <-> L-alanine + L-glutamate | cytosol | 3.4.11.23 | ERR2221360.contigs.RAST.CDS.1106 or ERR2221360.contigs.RAST.CDS.1183 | -
Hydrolysis of L-alanylglycine | L-alanylglycine + H2O <-> L-alanine + Glycine | cytosol | 3.4.11.23 | ERR2221360.contigs.RAST.CDS.1106 or ERR2221360.contigs.RAST.CDS.1183 | -
Hydrolysis of L-alanyl-L-histidine | L-alanyl-L-histidine + H2O <-> L-alanine + L-histidine | cytosol | 3.4.11.23 | ERR2221360.contigs.RAST.CDS.1106 or ERR2221360.contigs.RAST.CDS.1183 | -
Hydrolysis of L-alanyl-L-leucine | L-alanyl-L-leucine + H2O <-> L-alanine + L-leucine | cytosol | 3.4.11.23 | ERR2221360.contigs.RAST.CDS.1106 or ERR2221360.contigs.RAST.CDS.1183 | -
Hydrolysis of L-alanyl-L-threonine | L-alanyl-L-threonine + H2O <-> L-alanine + L-threonine | cytosol | 3.4.11.23 | ERR2221360.contigs.RAST.CDS.1106 or ERR2221360.contigs.RAST.CDS.1183 | -
Hydrolysis of L-methionyl-L-alanine | H2O + L-methionyl-L-alanine <-> L-alanine + L-methionine | cytosol | 3.4.11.23 | ERR2221360.contigs.RAST.CDS.1106 or ERR2221360.contigs.RAST.CDS.1183 | -
Hydrolysis of Glycyl-L-methionine | Glycyl-L-methionine + H2O <-> Glycine + L-methionine | cytosol | 3.4.11.23 | ERR2221360.contigs.RAST.CDS.1106 or ERR2221360.contigs.RAST.CDS.1183 | -
Hydrolysis of Glycyl-L-asparagine | Glycyl-L-asparagine + H2O <-> L-asparagine + Glycine | cytosol | 3.4.11.23 | ERR2221360.contigs.RAST.CDS.1106 or ERR2221360.contigs.RAST.CDS.1183 | -
Hydrolysis of Glycyl-L-aspartate | Glycyl-L-aspartate + H2O <-> L-aspartate + Glycine | cytosol | 3.4.11.23 | ERR2221360.contigs.RAST.CDS.1106 or ERR2221360.contigs.RAST.CDS.1183 | -
Hydrolysis of Glycyl-L-glutamine | Glycyl-L-glutamine + H2O <-> L-glutamine + Glycine | cytosol | 3.4.11.23 | ERR2221360.contigs.RAST.CDS.1106 or ERR2221360.contigs.RAST.CDS.1183 | -
Hydrolysis of Glycyl-L-glutamate | Glycyl-L-glutamate + H2O <-> L-glutamate + Glycine | cytosol | 3.4.11.23 | ERR2221360.contigs.RAST.CDS.1106 or ERR2221360.contigs.RAST.CDS.1183 | -
Hydrolysis of Glycylleucine | Glycylleucine + H2O <-> Glycine + L-leucine | cytosol | 3.4.11.2 | ERR2221360.contigs.RAST.CDS.1106 or ERR2221360.contigs.RAST.CDS.1183 | -
Hydrolysis of Glycylphenylalanine | Glycylphenylalanine + H2O <-> Glycine + L-phenylalanine | cytosol | 3.4.11.2 | ERR2221360.contigs.RAST.CDS.1106 or ERR2221360.contigs.RAST.CDS.1183 | -
Hydrolysis of Prolylglycine | Glycylproline + H2O <-> Glycine + L-proline | cytosol | 3.4.13.18 | ERR2221360.contigs.RAST.CDS.1106 or ERR2221360.contigs.RAST.CDS.1183 | -
Hydrolysis of Glycyl-L-tyrosine | Glycyl-L-tyrosine + H2O <-> Glycine + L-tyrosine | cytosol | 3.4.11.23 | ERR2221360.contigs.RAST.CDS.1106 or ERR2221360.contigs.RAST.CDS.1183 | -
Gly-Cys aminopeptidase | Gly-Cys + H2O -> L-cysteine + Glycine | cytosol | - | ERR2221360.contigs.RAST.CDS.1106 or ERR2221360.contigs.RAST.CDS.1183 | -

Genes: ERR2221360.contigs.RAST.CDS.1106, ERR2221360.contigs.RAST.CDS.1183

Subsystem: Peptide metabolism